Organism: Saccharomyces cerevisiae S288C
Source: YMDB

Reactions of these enzymes among the pathway's metabolites
1. PA(16:0/18:0) + Hydrogen Ion + Cytidine triphosphate => Pyrophosphate + CDP-DG(16:0/18:0); enzyme: Phosphatidate cytidylyltransferase (CDS1), Phosphatidate cytidylyltransferase, mitochondrial (TAM41)
2. CDP-DG(16:0/18:0) + Glycerol 3-phosphate => PGP(16:0/18:0) + Hydrogen Ion + Cytidine monophosphate; enzyme: CDP-diacylglycerol--glycerol-3-phosphate 3-phosphatidyltransferase (PGS1)
3. PGP(16:0/18:0) + Water => Phosphate + PG(16:0/18:0); enzyme: Phosphatidylglycerophosphatase GEP4, mitochondrial (GEP4)
4. PG(16:0/18:0) + CDP-DG(18:1(11Z)/20:1(11Z)) => Cytidine monophosphate + Hydrogen Ion + CL(16:0/18:0/18:1(11Z)/20:1(11Z)); enzyme: Cardiolipin synthase (CRD1)
5. CL(16:0/18:0/18:1(11Z)/20:1(11Z)) => 1-MLCL(0:0/16:0/16:0/16:0); enzyme: Cld1p (N1P9W4)
6. 2-MLCL(16:0/16:0/16:0/0:0) => CL(16:0/18:0/18:1(11Z)/20:1(11Z)); enzyme: Taz1p (N1NWI7)

Proteins
Probable 1-acyl-sn-glycerol-3-phosphate acyltransferase (SLC1, YDL052C, P33333); Glycerol-3-phosphate O-acyltransferase 1 (GPT1, YBL011W, P32784); Glycerol-3-phosphate O-acyltransferase 2 (GPT2, YKR067W, P36148); Lysophospholipid acyltransferase (ALE1, YOR175C, Q08548); CDP-diacylglycerol--glycerol-3-phosphate 3-phosphatidyltransferase (PGS1, YCL004W, P25578); Phosphatidate cytidylyltransferase (CDS1, YBR029C, P38221); Cardiolipin synthase (CRD1, YDL142C, Q07560); Lipase 5 (TGL5, YOR081C, Q12043); Lipase 4 (TGL4, YKR089C, P36165); Phosphatidylglycerophosphatase GEP4, mitochondrial (GEP4, YHR100C, P38812); Taz1p (N1NWI7); Cld1p (N1P9W4); Mitochondrial distribution and morphology protein 35 (MDM35, YKL053C-A, O60200); Mitochondrial distribution and morphology protein 10 (MDM10, YAL010C, P18409); Maintenance of mitochondrial morphology protein 1 (MMM1, YLL006W, P41800); Mitochondrial distribution and morphology protein 34 (MDM34, YGL219C, P53083); Phosphatidate cytidylyltransferase, mitochondrial (TAM41, YGR046W, P53230); Protein UPS1, mitochondrial (UPS1, YLR193C, Q05776); Lysophosphatidic acid:oleoyl-CoA acyltransferase 1 (LOA1, YPR139C, Q06508); Mitochondrial distribution and morphology protein 12 (MDM12, YOL009C, Q92328)

Metabolites
Coenzyme A; Glycerol 3-phosphate; Pyrophosphate; LPA(16:0/0:0); Cytidine triphosphate; Palmityl-CoA; Dihydroxyacetone phosphate; Cytidine monophosphate; NADPH; NADP; hexadec-2-enoyl-CoA; palmitoyl-CoA; hydron; water; phosphate; PA(16:0/16:1(9Z)); CL(16:0/18:0/18:1(11Z)/20:1(11Z)); 1-MLCL(0:0/16:0/16:0/16:0); 2-MLCL(16:0/16:0/16:0/0:0); CDP-DG(16:0/18:0); CDP-DG(18:1(11Z)/20:1(11Z)); PA(16:0/18:0); PGP(16:0/18:0); PG(16:0/18:0); Glycerone phosphate

Pathway: Cardiolipin Biosynthesis CL(16:0/18:0/18:1(11Z)/20:1(11Z)) (PW012594)